2702.514 (emmamglass/bacterialvaginosis_interactions): Peptidoglycan biosynthesis
Organism: Gardnerella vaginalis
8 reactions and 6 genes.
The model file names no subsystems; reactions are grouped by the subsystem or pathway that their identifiers have in BiGG, VMH, KEGG or MetaCyc, so a group may be only a fragment of its pathway.
Identifiers like lje:BUE77_02575 are KEGG genes, often of other species, which seem to stand in for this genome's matching genes.

- Bactoprenyl diphosphate + H2O -> Phosphate + 2 H+ + Undecaprenylphosphate in the cytosol. Undecaprenyl-diphosphate phosphohydrolase (EC 3.6.1.27), encoded by lje:BUE77_02575.
- UDPMurAc(oyl-L-Ala-D-gamma-Glu-L-Lys-D-Ala-D-Ala) + Undecaprenylphosphate <-> MurAc(oyl-L-Ala-D-gamma-Glu-L-Lys-D-Ala-D-Ala)-diphospho- undecaprenol + UMP in the cytosol. Udpmurac(Oyl-L-Ala-D-Gamma-Glu-L-Lys-D-Ala-D-Ala):Undecaprenyl-Phosphate Phospho-N-Acetylmuramoyl-Pentapeptide-Transferase (EC 2.7.8.13), encoded by gvh:HMPREF9231_1086.
- UDP-N-acetylmuramoyl-L-alanyl-D-glutamyl-6-carboxy-L-lysyl-D-alanyl- D-alanine + Undecaprenylphosphate <-> UMP + Undecaprenyl-diphospho-N-acetylmuramoyl-L-alanyl-D-glutamyl-meso-2-6-diaminopimeloyl-D-alanyl-D-alanine in the cytosol. Udp-N-Acetylmuramoyl-L-Alanyl-Gamma-D-Glutamyl-Meso-2,6-Diaminopimeloyl-D-Alanyl-D-Alanine:Undecaprenyl-Phosphate Phospho-N-Acetylmuramoyl-Pentapeptide-Transferase (EC 2.7.8.13), encoded by gvh:HMPREF9231_1086.
- Undecaprenyl-diphospho-N-acetylmuramoyl-L-alanyl-D-glutamyl-meso-2-6-diaminopimeloyl-D-alanyl-D-alanine + UDP-N-acetylglucosamine <-> Undecaprenyl-diphospho-N-acetylmuramoyl--N-acetylglucosamine-L-ala-D-glu-meso-2-6-diaminopimeloyl-D-ala-D-ala + UDP in the cytosol. Udp-N-Acetyl-D-Glucosamine:Undecaprenyl-Diphospho-N-Acetylmuramoyl-L-Alanyl-Gamma-D-Glutamyl-Meso-2,6-Diaminopimeloyl-D-Alanyl-D-Alanine 4-Beta-N-Acetylglucosaminlytransferase (EC 2.4.1.227), encoded by gvh:HMPREF9231_1083 or lxy:O159_16300.
- MurAc(oyl-L-Ala-D-gamma-Glu-L-Lys-D-Ala-D-Ala)-diphospho- undecaprenol + UDP-N-acetylglucosamine <-> Undecaprenyl-diphospho-N-acetylmuramoyl-(N-acetylglucosamine)-L-alanyl-gamma-D-glutamyl-L-lysyl-D-alanyl-D-alanine + UDP in the cytosol. Udp-N-Acetyl-D-Glucosamine:N-Acetyl-Alpha-D-Muramyl(Oyl-L-Ala-Gamma-D-Glu-L-Lys-D-Ala-D-Ala)-Diphosphoundecaprenol 4-Beta-N-Acetylglucosaminlytransferase (EC 2.4.1.227), encoded by gvh:HMPREF9231_1083 or lxy:O159_16300.
- UDP-N-acetylmuramoyl-L-alanyl-D-glutamyl-L-lysine + ATP + Ala-Ala <-> UDP-N-acetylmuramoyl-L-alanyl-D-glutamyl-L-lysyl-D-alanyl-D-alanine + ADP + Phosphate + H+ in the cytosol. Udp-N-Acetylmuramoyl-L-Alanyl-D-Glutamyl-L-Lysine:Alanyl-D-Alanine Ligase (Adp-Forming) (EC 6.3.2.10), encoded by slac:SKTS_14590 or gvh:HMPREF9231_1087.
- ATP + L-Lysine + UDP-N-acetylmuramoyl-L-alanyl-D-glutamate -> UDP-N-acetylmuramoyl-L-alanyl-gamma-D-glutamyl-L-lysine + ADP + Phosphate + H+ in the cytosol. UDP-N-acetylmuramoyl-L-alanyl-D-glutamate:L-lysine ligase (EC 6.3.2.7), no gene assigned.
- ATP + Ala-Ala + UDP-N-acetylmuramoyl-L-alanyl-gamma-D-glutamyl-L-lysine -> UDPMurAc(oyl-L-Ala-D-gamma-Glu-L-Lys-D-Ala-D-Ala) + ADP + Phosphate + H+ in the cytosol. UDP-N-acetylmuramoyl-L-alanyl-D-glutamyl-L-lysine:alanyl-D-alanine (EC 6.3.2.10), no gene assigned.